HMBS (BioSystemsUM/BioISO): genome-scale metabolic model of Escherichia coli str. K-12 substr. MG1655
File HMBS.xml in the GitHub repository BioSystemsUM/BioISO.

The model has 2582 reactions, 1805 metabolites and 1365 genes. Metabolites by compartment: cytoplasm 1039, periplasm 442, extracellular 324.

Subsystems (reactions, genes):
- Transport, Inner Membrane: 332, 248
- Exchange and demand reactions: 330, 0
- Transport, Outer Membrane Porin: 270, 7
- Glycerophospholipid Metabolism: 246, 24
- Cofactor and Prosthetic Group Biosynthesis: 218, 178
- Alternate Carbon Metabolism: 195, 178
- Nucleotide Salvage Pathway: 140, 78
- Cell Envelope Biosynthesis: 134, 53
- Inorganic Ion Transport and Metabolism: 112, 82
- Lipopolysaccharide Biosynthesis / Recycling: 71, 56
- Oxidative Phosphorylation: 52, 99
- Transport, Outer Membrane: 46, 24
- Membrane Lipid Metabolism: 41, 15
- Arginine and Proline Metabolism: 40, 41
- Murein Recycling: 38, 29
- Unassigned: 27, 34
- Purine and Pyrimidine Biosynthesis: 25, 22
- Tyrosine, Tryptophan, and Phenylalanine Metabolism: 23, 24
- tRNA Charging: 22, 24
- Glycolysis/Gluconeogenesis: 22, 33
- Threonine and Lysine Metabolism: 19, 20
- Valine, Leucine, and Isoleucine Metabolism: 16, 15
- Methionine Metabolism: 15, 15
- Murein Biosynthesis: 15, 10
- Citric Acid Cycle: 14, 22
- Glycine and Serine Metabolism: 14, 15
- Nitrogen Metabolism: 13, 16
- Cysteine Metabolism: 13, 25
- Pentose Phosphate Pathway: 12, 15
- Pyruvate Metabolism: 10, 39
- Histidine Metabolism: 10, 9
- Methylglyoxal Metabolism: 9, 8
- Alanine and Aspartate Metabolism: 9, 12
- Folate Metabolism: 9, 10
- Anaplerotic Reactions: 8, 10
- Glutamate Metabolism: 6, 11
- Glyoxylate Metabolism: 4, 4
- Reactions with no subsystem: 2, 0

Biomass reaction E. coli biomass objective function (iJO1366) - WT - with 53.95 GAM estimate: 0.000223 10-Formyltetrahydrofolate [cytoplasm] + 0.000223 2-Demethylmenaquinol 8 [cytoplasm] + 2.5e-05 [2Fe-2S] iron-sulfur cluster [cytoplasm] + 0.000248 [4Fe-4S] iron-sulfur cluster [cytoplasm] + 0.000223 5-Methyltetrahydrofolate [cytoplasm] + 0.000279 Acetyl-CoA [cytoplasm] + 0.000223 Adenosylcobalamin [cytoplasm] + 0.499149 L-Alanine [cytoplasm] + 0.000223 S-Adenosyl-L-methionine [cytoplasm] + 0.28742 L-Arginine [cytoplasm] + 0.234232 L-Asparagine [cytoplasm] + 0.234232 L-Aspartate [cytoplasm] + 54.12 ATP [cytoplasm] + 0.000116 bis-molybdopterin guanine dinucleotide [cytoplasm] + 2e-06 Biotin [cytoplasm] + 0.004952 Calcium [cytoplasm] + 0.000223 chorismate [cytoplasm] + 0.004952 Chloride [cytoplasm] + 0.000168 Coenzyme A [cytoplasm] + 2.4e-05 Co2+ [cytoplasm] + 0.129799 CTP [cytoplasm] + 0.000674 Cu2+ [cytoplasm] + 0.088988 L-Cysteine [cytoplasm] + 0.024805 dATP [cytoplasm] + 0.025612 dCTP [cytoplasm] + 0.025612 dGTP [cytoplasm] + 0.024805 dTTP [cytoplasm] + 0.000223 Enterochelin [cytoplasm] + 0.000223 Flavin adenine dinucleotide oxidized [cytoplasm] + 0.006388 Fe2+ [cytoplasm] + 0.007428 Fe3+ [cytoplasm] + 0.255712 L-Glutamine [cytoplasm] + 0.255712 L-Glutamate [cytoplasm] + 0.595297 Glycine [cytoplasm] + 0.154187 Glycogen [cytoplasm] + 0.000223 Reduced glutathione [cytoplasm] + 0.209121 GTP [cytoplasm] + 48.7529 H2O [cytoplasm] + 0.000223 Heme O [cytoplasm] + 0.092056 L-Histidine [cytoplasm] + 0.282306 L-Isoleucine [cytoplasm] + 0.18569 potassium [cytoplasm] + 0.437778 L-Leucine [cytoplasm] + 3e-06 lipoate (protein bound) [cytoplasm] + 0.333448 L-Lysine [cytoplasm] + 3.1e-05 Malonyl-CoA [cytoplasm] + 0.149336 L-Methionine [cytoplasm] + 0.008253 magnesium [cytoplasm] + 0.000223 5,10-Methylenetetrahydrofolate [cytoplasm] + 0.000658 Mn2+ [cytoplasm] + 7e-06 Molybdate [cytoplasm] + 7e-06 molybdopterin cytosine dinucleotide [cytoplasm] + 7e-06 molybdopterin guanine dinucleotide [cytoplasm] + 0.000223 Menaquinol 8 [cytoplasm] + 0.001787 Nicotinamide adenine dinucleotide [cytoplasm] + 4.5e-05 Nicotinamide adenine dinucleotide - reduced [cytoplasm] + 0.000112 Nicotinamide adenine dinucleotide phosphate [cytoplasm] + 0.000335 Nicotinamide adenine dinucleotide phosphate - reduced [cytoplasm] + 0.012379 Ammonium [cytoplasm] + 0.000307 nickel [cytoplasm] + 0.012366 phosphatidylethanolamine (dihexadecanoyl, n-C16:0) [cytoplasm] + 0.009618 phosphatidylethanolamine (dihexadec-9enoyl, n-C16:1) [cytoplasm] + 0.004957 phosphatidylethanolamine (dioctadec-11-enoyl, n-C18:1) [cytoplasm] + 0.005707 Phosphatidylglycerol (dihexadecanoyl, n-C16:0) [cytoplasm] + 0.004439 Phosphatidylglycerol (dihexadec-9-enoyl, n-C16:1) [cytoplasm] + 0.002288 Phosphatidylglycerol (dioctadec-11-enoyl, n-C18:1) [cytoplasm] + 0.180021 L-Phenylalanine [cytoplasm] + 0.000223 Protoheme [cytoplasm] + 0.214798 L-Proline [cytoplasm] + 0.03327 Putrescine [cytoplasm] + 0.000223 Pyridoxal 5'-phosphate [cytoplasm] + 0.000223 Ubiquinol-8 [cytoplasm] + 0.000223 Riboflavin [cytoplasm] + 0.209684 L-Serine [cytoplasm] + 0.000223 Siroheme [cytoplasm] + 0.004126 Sulfate [cytoplasm] + 0.006744 Spermidine [cytoplasm] + 9.8e-05 Succinyl-CoA [cytoplasm] + 0.000223 5,6,7,8-Tetrahydrofolate [cytoplasm] + 0.000223 Thiamine diphosphate [cytoplasm] + 0.246506 L-Threonine [cytoplasm] + 0.055234 L-Tryptophan [cytoplasm] + 0.133993 L-Tyrosine [cytoplasm] + 5.5e-05 Undecaprenyl diphosphate [cytoplasm] + 0.140101 UTP [cytoplasm] + 0.411184 L-Valine [cytoplasm] + 0.000324 Zinc [cytoplasm] + 0.008151 core oligosaccharide lipid A [extracellular] + 0.002944 cardiolipin (tetrahexadecanoyl, n-C16:0) [periplasm] + 0.00229 cardiolipin (tetrahexadec-9-enoyl, n-C16:1) [periplasm] + 0.00118 cardiolipin (tetraoctadec-11-enoyl, n-C18:1) [periplasm] + 0.001345 two linked disacharide tripeptide murein units (uncrosslinked, middle of chain) [periplasm] + 0.000605 two disacharide linked murein units, tripeptide crosslinked tetrapeptide (A2pm->D-ala) (middle of chain) [periplasm] + 0.005381 two linked disacharide tetrapeptide murein units (uncrosslinked, middle of chain) [periplasm] + 0.005448 two disacharide linked murein units, tetrapeptide corsslinked tetrapeptide (A2pm->D-ala) (middle of chain) [periplasm] + 0.000673 three disacharide linked murein units (tetrapeptide crosslinked tetrapeptide (A2pm->D-ala) & tetrapeptide corsslinked tetrapeptide (A2pm->D-ala)) (middle of chain) [periplasm] + 0.031798 phosphatidylethanolamine (dihexadecanoyl, n-C16:0) [periplasm] + 0.024732 phosphatidylethanolamine (dihexadec-9enoyl, n-C16:1) [periplasm] + 0.012747 phosphatidylethanolamine (dioctadec-11-enoyl, n-C18:1) [periplasm] + 0.004892 Phosphatidylglycerol (dihexadecanoyl, n-C16:0) [periplasm] + 0.003805 Phosphatidylglycerol (dihexadec-9-enoyl, n-C16:1) [periplasm] + 0.001961 Phosphatidylglycerol (dioctadec-11-enoyl, n-C18:1) [periplasm] => 53.95 ADP [cytoplasm] + 53.95 H+ [cytoplasm] + 53.9459 Phosphate [cytoplasm] + 0.749831 Diphosphate [cytoplasm]

Biomass reaction E. coli biomass objective function (iJO1366) - core - with 53.95 GAM estimate: 0.000223 10-Formyltetrahydrofolate [cytoplasm] + 2.6e-05 [2Fe-2S] iron-sulfur cluster [cytoplasm] + 0.000223 2-Octaprenyl-6-hydroxyphenol [cytoplasm] + 0.00026 [4Fe-4S] iron-sulfur cluster [cytoplasm] + 0.513689 L-Alanine [cytoplasm] + 0.000223 S-Adenosyl-L-methionine [cytoplasm] + 0.295792 L-Arginine [cytoplasm] + 0.241055 L-Asparagine [cytoplasm] + 0.241055 L-Aspartate [cytoplasm] + 54.1248 ATP [cytoplasm] + 0.000122 bis-molybdopterin guanine dinucleotide [cytoplasm] + 2e-06 Biotin [cytoplasm] + 0.005205 Calcium [cytoplasm] + 0.005205 Chloride [cytoplasm] + 0.000576 Coenzyme A [cytoplasm] + 2.5e-05 Co2+ [cytoplasm] + 0.133508 CTP [cytoplasm] + 0.000709 Cu2+ [cytoplasm] + 0.09158 L-Cysteine [cytoplasm] + 0.026166 dATP [cytoplasm] + 0.027017 dCTP [cytoplasm] + 0.027017 dGTP [cytoplasm] + 0.026166 dTTP [cytoplasm] + 0.000223 Flavin adenine dinucleotide oxidized [cytoplasm] + 0.006715 Fe2+ [cytoplasm] + 0.007808 Fe3+ [cytoplasm] + 0.26316 L-Glutamine [cytoplasm] + 0.26316 L-Glutamate [cytoplasm] + 0.612638 Glycine [cytoplasm] + 0.215096 GTP [cytoplasm] + 48.6015 H2O [cytoplasm] + 0.094738 L-Histidine [cytoplasm] + 0.290529 L-Isoleucine [cytoplasm] + 0.195193 potassium [cytoplasm] + 0.450531 L-Leucine [cytoplasm] + 0.343161 L-Lysine [cytoplasm] + 0.153686 L-Methionine [cytoplasm] + 0.008675 magnesium [cytoplasm] + 0.000223 5,10-Methylenetetrahydrofolate [cytoplasm] + 0.000691 Mn2+ [cytoplasm] + 7e-06 Molybdate [cytoplasm] + 0.001831 Nicotinamide adenine dinucleotide [cytoplasm] + 0.000447 Nicotinamide adenine dinucleotide phosphate [cytoplasm] + 0.013013 Ammonium [cytoplasm] + 0.000323 nickel [cytoplasm] + 0.017868 phosphatidylethanolamine (dihexadecanoyl, n-C16:0) [cytoplasm] + 0.054154 phosphatidylethanolamine (dihexadec-9enoyl, n-C16:1) [cytoplasm] + 0.185265 L-Phenylalanine [cytoplasm] + 0.000223 Protoheme [cytoplasm] + 0.221055 L-Proline [cytoplasm] + 0.000223 Pyridoxal 5'-phosphate [cytoplasm] + 0.000223 Riboflavin [cytoplasm] + 0.215792 L-Serine [cytoplasm] + 0.000223 Siroheme [cytoplasm] + 0.004338 Sulfate [cytoplasm] + 0.000223 5,6,7,8-Tetrahydrofolate [cytoplasm] + 0.000223 Thiamine diphosphate [cytoplasm] + 0.253687 L-Threonine [cytoplasm] + 0.056843 L-Tryptophan [cytoplasm] + 0.137896 L-Tyrosine [cytoplasm] + 5.5e-05 Undecaprenyl diphosphate [cytoplasm] + 0.144104 UTP [cytoplasm] + 0.423162 L-Valine [cytoplasm] + 0.000341 Zinc [cytoplasm] + 0.019456 KDO(2)-lipid IV(A) [extracellular] + 0.013894 two disacharide linked murein units, pentapeptide crosslinked tetrapeptide (A2pm->D-ala) (middle of chain) [periplasm] + 0.045946 phosphatidylethanolamine (dihexadecanoyl, n-C16:0) [periplasm] + 0.02106 phosphatidylethanolamine (dihexadec-9enoyl, n-C16:1) [periplasm] => 53.95 ADP [cytoplasm] + 53.95 H+ [cytoplasm] + 53.9457 Phosphate [cytoplasm] + 0.773903 Diphosphate [cytoplasm]